Amino sugar and nucleotide sugar metabolism - Buchnera aphidicola APS (Acyrthosiphon pisum)
KEGG pathway buc00520
Organism: Buchnera aphidicola APS (Acyrthosiphon pisum) (Prokaryotes > Bacteria > Enterobacteria > Buchnera)
Genes are placed on KEGG's reference pathway by orthology. The organism may not use every step.
Class: Metabolism > Carbohydrate metabolism

[UDP-MurNAc biosynthesis, Fru-6P => UDP-MurNAc (module M00995, complete in this genome)]
(1) D-Fructose 6-phosphate => D-Glucosamine 6-phosphate. L-Glutamine + D-Fructose 6-phosphate <=> L-Glutamate + D-Glucosamine 6-phosphate (R00768, EC 2.6.1.16). Catalysed by glutamine---fructose-6-phosphate transaminase (isomerizing): glmS (BU026).
(2) D-Glucosamine 6-phosphate <=> alpha-D-Glucosamine 1-phosphate. alpha-D-Glucosamine 1-phosphate <=> D-Glucosamine 6-phosphate (R02060, EC 5.4.2.10). Catalysed by phosphoglucosamine mutase: mrsA (BU381).
(3) alpha-D-Glucosamine 1-phosphate => N-Acetyl-alpha-D-glucosamine 1-phosphate. Acetyl-CoA + alpha-D-Glucosamine 1-phosphate <=> CoA + N-Acetyl-alpha-D-glucosamine 1-phosphate (R05332, EC 2.3.1.157). Catalysed by bifunctional UDP-N-acetylglucosamine pyrophosphorylase / glucosamine-1-phosphate N-acetyltransferase: glmU (BU027).
(4) N-Acetyl-alpha-D-glucosamine 1-phosphate => UDP-N-acetyl-alpha-D-glucosamine. UTP + N-Acetyl-alpha-D-glucosamine 1-phosphate <=> Diphosphate + UDP-N-acetyl-alpha-D-glucosamine (R00416, EC 2.7.7.23). Catalysed by bifunctional UDP-N-acetylglucosamine pyrophosphorylase / glucosamine-1-phosphate N-acetyltransferase: glmU.
(5) UDP-N-acetyl-alpha-D-glucosamine => UDP-N-acetyl-3-(1-carboxyvinyl)-D-glucosamine. Phosphoenolpyruvate + UDP-N-acetyl-alpha-D-glucosamine <=> UDP-N-acetyl-3-(1-carboxyvinyl)-D-glucosamine + Orthophosphate (R00660, EC 2.5.1.7). Catalysed by UDP-N-acetylglucosamine 1-carboxyvinyltransferase: murA (BU386).
(6) UDP-N-acetyl-3-(1-carboxyvinyl)-D-glucosamine => UDP-N-acetylmuramate. UDP-N-acetylmuramate + NAD+ <=> UDP-N-acetyl-3-(1-carboxyvinyl)-D-glucosamine + NADH + H+ (R03191, EC 1.3.1.98). Catalysed by UDP-N-acetylmuramate dehydrogenase: murB (BU045). Alternatively: UDP-N-acetylmuramate + NADP+ <=> UDP-N-acetyl-3-(1-carboxyvinyl)-D-glucosamine + NADPH + H+ (R03192, EC 1.3.1.98). Catalysed by UDP-N-acetylmuramate dehydrogenase: murB.

[Further reactions]
  N-Acetyl-D-glucosamine => N-Acetyl-D-glucosamine 6-phosphate. Protein N(pi)-phospho-L-histidine + N-Acetyl-D-glucosamine <=> Protein histidine + N-Acetyl-D-glucosamine 6-phosphate (R05199, EC 2.7.1.193). Catalysed by sugar PTS system EIIA component: crr (BU063).
  N-Acetylmuramate => N-Acetylmuramic acid 6-phosphate. N-Acetylmuramate + Protein N(pi)-phospho-L-histidine <=> N-Acetylmuramic acid 6-phosphate + Protein histidine (R08559, EC 2.7.1.192). Catalysed by sugar PTS system EIIA component: crr.
  alpha-D-Glucose 6-phosphate <=> beta-D-Fructose 6-phosphate (R02740, EC 5.3.1.9). Catalysed by glucose-6-phosphate isomerase: pgi (BU573).
  alpha-D-Glucose 6-phosphate <=> D-Fructose 6-phosphate (R13199, EC 5.3.1.9). Catalysed by glucose-6-phosphate isomerase: pgi.
  D-Glucose => alpha-D-Glucose 6-phosphate. Protein N(pi)-phospho-L-histidine + D-Glucose <=> Protein histidine + alpha-D-Glucose 6-phosphate (R02738, EC 2.7.1.199). Catalysed by sugar PTS system EIIA component: crr; glucose PTS system EIICB or EIICBA component: ptsG (BU356).

[Compounds on the reference map, across all species]
UDP-glucose; D-Glucose; UDP-N-acetyl-alpha-D-glucosamine; UDP-alpha-D-galactose; D-Fructose 6-phosphate; D-Fructose; GDP-mannose; D-Glucose 1-phosphate; CMP-N-acetylneuraminate; N-Acetyl-D-glucosamine; D-Mannose; UDP-glucuronate; D-Xylose; UDP-D-xylose; D-Glucuronate; UDP-N-acetyl-D-galactosamine; D-Arabinose; L-Arabinose; alpha-D-Glucose; N-Acetylneuraminate; D-Mannose 6-phosphate; GDP-L-fucose; D-Glucosamine; D-Galacturonate; D-Glucosamine 6-phosphate; N-Acetyl-D-glucosamine 6-phosphate; GDP-glucose; alpha-D-Galactose 1-phosphate; Chitin; ADP-glucose; CDP-glucose; UDP-D-galacturonate; D-Mannose 1-phosphate; N-Acetyl-D-mannosamine; alpha-D-Glucose 6-phosphate; Pectin; Chitosan; UDP-L-arabinose; GDP-D-mannuronate; alpha-D-Galactose; Ferricytochrome b5; Ferrocytochrome b5; L-Fucose; UDP-N-acetylmuramate; N-Acetyl-D-galactosamine; UDP-N-acetyl-D-mannosamine; CDP-4-dehydro-6-deoxy-D-glucose; GDP-4-dehydro-6-deoxy-D-mannose; UDP-apiose; Chitobiose; CDP-abequose; UDP-L-rhamnose; GDP-L-galactose; 1,4-beta-D-Xylan; Arabinan; N-Acetylmuramate; GDP-6-deoxy-D-talose; L-Fucose 1-phosphate; GDP-6-deoxy-D-mannose; N-Glycoloyl-neuraminate; CDP-3,6-dideoxy-D-glucose; CDP-3,6-dideoxy-D-mannose; CMP-N-glycoloylneuraminate; UDP-alpha-D-galactofuranose; beta-L-Arabinose 1-phosphate; 1-Phospho-alpha-D-galacturonate; UDP-4-dehydro-6-deoxy-D-glucose; N-Acetyl-D-mannosamine 6-phosphate; CDP-4-dehydro-3,6-dideoxy-D-glucose; N-Acetyl-alpha-D-glucosamine 1-phosphate; UDP-N-acetyl-2-amino-2-deoxy-D-glucuronate; UDP-2-acetamido-4-dehydro-2,6-dideoxyglucose; UDP-2-acetamido-4-amino-2,4,6-trideoxy-alpha-D-glucose; UDP-N-acetyl-3-(1-carboxyvinyl)-D-glucosamine; D-Glucuronate 1-phosphate; D-Glucosaminide; alpha-D-Glucosamine 1-phosphate; UDP-N-acetyl-D-mannosaminouronate; N-Acetylneuraminate 9-phosphate; D-Galactosamine 6-phosphate; UDP-6-sulfoquinovose; UDP-N-acetyl-D-galactosaminuronic acid; GDP-L-gulose; UDP-L-Ara4N; UDP-L-Ara4FN; UDP-L-Ara4O; Undecaprenyl phosphate alpha-L-Ara4FN; Undecaprenyl phosphate alpha-L-Ara4N; alpha-D-Arabinopyranose 1-phosphate; N-Acetylmuramic acid 6-phosphate; GDP-D-arabinopyranose; CDP-4-dehydro-3,6-dideoxy-D-glucose epimer; CDP-ascarylose; UDP-4-keto-rhamnose; N-Acetyl-alpha-D-galactosamine 1-phosphate; UDP-L-arabinofuranose; UDP-2,3-diacetamido-2,3-dideoxy-alpha-D-glucuronate; UDP-2,3-diacetamido-2,3-dideoxy-alpha-D-mannuronate; 1,6-Anhydro-N-acetyl-beta-muramate; UDP-2-acetamido-2,6-dideoxy-beta-L-arabino-hexos-4-ulose; UDP-4-amino-4,6-dideoxy-N-acetyl-beta-L-altrosamine; UDP-2,4-bis(acetamido)-2,4,6-trideoxy-beta-L-altropyranose; 2,4-Bis(acetamido)-2,4,6-trideoxy-beta-L-altropyranose; Pseudaminic acid; CMP-pseudaminic acid; UDP-N,N'-diacetylbacillosamine; UDP-2-acetamido-3-amino-2,3-dideoxy-alpha-D-glucuronate; UDP-2-acetamido-2-deoxy-alpha-D-ribo-hex-3-uluronate; N,N'-Diacetyllegionaminate; CMP-N,N'-diacetyllegionaminate; 2,4-Diacetamido-2,4,6-trideoxy-D-mannopyranose; GDP-4-amino-4,6-dideoxy-alpha-D-mannose; GDP-4-acetamido-4,6-dideoxy-alpha-D-mannose; 3-Deoxy-D-glycero-D-galacto-non-2-ulopyranosonate; N-Acetylmuramic acid alpha-1-phosphate; 3-Deoxy-D-glycero-D-galacto-non-2-ulopyranosonate 9-phosphate; CMP-3-deoxy-D-glycero-D-galacto-non-2-ulopyranosonate; alpha-D-Galactosamine 1-phosphate

[Modules complete in this genome]
  UDP-GlcNAc biosynthesis, prokaryotes, Fru-6P => UDP-GlcNAc (M00909)
  UDP-MurNAc biosynthesis, Fru-6P => UDP-MurNAc (M00995)

[Related pathways]
  Glycolysis / Gluconeogenesis; Fructose and mannose metabolism; Starch and sucrose metabolism; Lipopolysaccharide biosynthesis; Peptidoglycan biosynthesis
